A KEGG organism pathway
Organism: Thermoanaerobacter sp. RKWS2 (Prokaryotes > Bacteria > Clostridia > Thermoanaerobacter)
Derived from the reference map by orthology, which does not show that the pathway is active here.
Only part of this genome's gene assignments is listed here.

[Reaction sequence 1]
1) UMP <=> UDP. ATP + UMP <=> ADP + UDP (R00158, EC 2.7.4.22). Catalysed by uridylate kinase: pyrH (OEI98_001414).
2) UDP <=> UTP. ATP + UDP <=> ADP + UTP (R00156, EC 2.7.4.6). Catalysed by nucleoside-diphosphate kinase: ndk (OEI98_000872).
3) UTP => CTP. ATP + UTP + Ammonia <=> ADP + Orthophosphate + CTP (R00571, EC 6.3.4.2). Catalysed by CTP synthase: OEI98_002836. Alternatively: ATP + UTP + L-Glutamine + H2O <=> ADP + Orthophosphate + CTP + L-Glutamate (R00573, EC 6.3.4.2). Catalysed by CTP synthase: OEI98_002836.
4) CTP <=> CDP. ATP + CDP <=> ADP + CTP (R00570, EC 2.7.4.6). Catalysed by nucleoside-diphosphate kinase: ndk.

[Reaction sequence 2 (genes listed for only part of it)]
1) UDP => dUDP. Reaction R02018.
2) dUDP <=> dUTP. ATP + dUDP <=> ADP + dUTP (R02331, EC 2.7.4.6). Catalysed by nucleoside-diphosphate kinase: ndk.
3) dUTP => dUMP. dUTP + H2O <=> dUMP + Diphosphate (R02100, EC 3.6.1.23). Catalysed by dUTP diphosphatase: dut (OEI98_001390).
4) dUMP => dTMP. Reaction R02101 or R06613.
5) dTMP => dTDP. ATP + dTMP <=> ADP + dTDP (R02094, EC 2.7.4.9). Catalysed by dTMP kinase: tmk (OEI98_000111).
6) dTDP <=> dTTP. ATP + dTDP <=> ADP + dTTP (R02093, EC 2.7.4.6). Catalysed by nucleoside-diphosphate kinase: ndk.

[Further reactions]
L-Glutamine => Carbamoyl phosphate. 2 ATP + L-Glutamine + HCO3- + H2O <=> 2 ADP + Orthophosphate + L-Glutamate + Carbamoyl phosphate (R00575, EC 6.3.5.5). Catalysed by carbamoyl-phosphate synthase large subunit: carB (OEI98_002730).
Orotate + 5-Phospho-alpha-D-ribose 1-diphosphate <=> Orotidine 5'-phosphate. Orotidine 5'-phosphate + Diphosphate <=> Orotate + 5-Phospho-alpha-D-ribose 1-diphosphate (R01870, EC 2.4.2.10). Catalysed by orotate phosphoribosyltransferase: pyrE (OEI98_001737).
Uracil => UMP. UMP + Diphosphate <=> Uracil + 5-Phospho-alpha-D-ribose 1-diphosphate (R00966, EC 2.4.2.9). Catalysed by uracil phosphoribosyltransferase: upp (OEI98_000168).
UMP => Uridine. UMP + H2O <=> Uridine + Orthophosphate (R00963, EC 3.1.3.5). Catalysed by 5'/3'-nucleotidase: surE (OEI98_001344).
Uridine => UMP. ATP + Uridine <=> ADP + UMP (R00964, EC 2.7.1.48). Catalysed by uridine kinase: OEI98_001976.
Uracil <=> Pseudouridine 5'-phosphate. Uracil + D-Ribose 5-phosphate <=> Pseudouridine 5'-phosphate + H2O (R01055, EC 4.2.1.70). Catalysed by pseudouridylate synthase: OEI98_000345.
Uridine => UMP. UTP + Uridine <=> UDP + UMP (R00967). Catalysed by uridine kinase: OEI98_001976.
Uridine => UMP. GTP + Uridine <=> GDP + UMP (R00968, EC 2.7.1.48). Catalysed by uridine kinase: OEI98_001976.
Uridine => UMP. ITP + Uridine <=> IDP + UMP (R00970). Catalysed by uridine kinase: OEI98_001976.
Uridine => UMP. dGTP + Uridine <=> dGDP + UMP (R01880). Catalysed by uridine kinase: OEI98_001976.
Uridine => UMP. dTTP + Uridine <=> dTDP + UMP (R02097). Catalysed by uridine kinase: OEI98_001976.
Uridine => UMP. dCTP + Uridine <=> dCDP + UMP (R02327). Catalysed by uridine kinase: OEI98_001976.
Uridine => UMP. dUTP + Uridine <=> dUDP + UMP (R02332). Catalysed by uridine kinase: OEI98_001976.
dUMP => dUDP. ATP + dUMP <=> ADP + dUDP (R02098, EC 2.7.4.9). Catalysed by dTMP kinase: tmk.
dUMP => Deoxyuridine. dUMP + H2O <=> Deoxyuridine + Orthophosphate (R02102, EC 3.1.3.5). Catalysed by 5'/3'-nucleotidase: surE.
dTMP => Thymidine. dTMP + H2O <=> Thymidine + Orthophosphate (R01569, EC 3.1.3.5). Catalysed by 5'/3'-nucleotidase: surE.
dTTP => dTMP. dTTP + H2O <=> dTMP + Diphosphate (R11323, EC 3.6.1.-). Catalysed by nucleoside triphosphate pyrophosphatase: OEI98_000986.
UTP => UMP. UTP + H2O <=> UMP + Diphosphate (R00662, EC 3.6.1.-). Catalysed by nucleoside triphosphate pyrophosphatase: OEI98_000986.
UTP => dUTP. UTP + Formate <=> dUTP + CO2 + H2O (R11635, EC 1.1.98.6). Catalysed by ribonucleoside-triphosphate reductase (formate): OEI98_002162.
CTP => CMP. CTP + H2O <=> CMP + Diphosphate (R00515, EC 3.6.1.-). Catalysed by nucleoside triphosphate pyrophosphatase: OEI98_000986.
Cytidine => CMP. ATP + Cytidine <=> ADP + CMP (R00513, EC 2.7.1.48). Catalysed by uridine kinase: OEI98_001976.
CMP => Cytidine. CMP + H2O <=> Cytidine + Orthophosphate (R00511, EC 3.1.3.5). Catalysed by 5'/3'-nucleotidase: surE.
Cytidine => CMP. UTP + Cytidine <=> UDP + CMP (R00516). Catalysed by uridine kinase: OEI98_001976.
dCDP <=> dCTP. ATP + dCDP <=> ADP + dCTP (R02326, EC 2.7.4.6). Catalysed by nucleoside-diphosphate kinase: ndk.
dCMP => Deoxycytidine. dCMP + H2O <=> Deoxycytidine + Orthophosphate (R01664, EC 3.1.3.5). Catalysed by 5'/3'-nucleotidase: surE.
2'-Deoxy-5-hydroxymethylcytidine-5'-diphosphate => 2'-Deoxy-5-hydroxymethylcytidine-5'-triphosphate. 2'-Deoxy-5-hydroxymethylcytidine-5'-diphosphate + ATP <=> 2'-Deoxy-5-hydroxymethylcytidine-5'-triphosphate + ADP (R00139, EC 2.7.4.6). Catalysed by nucleoside-diphosphate kinase: ndk.
Cytidine => CMP. GTP + Cytidine <=> GDP + CMP (R00517, EC 2.7.1.48). Catalysed by uridine kinase: OEI98_001976.
Cytidine => CMP. dATP + Cytidine <=> dADP + CMP (R01548). Catalysed by uridine kinase: OEI98_001976.
Cytidine => CMP. dGTP + Cytidine <=> dGDP + CMP (R02091). Catalysed by uridine kinase: OEI98_001976.
Cytidine => CMP. dCTP + Cytidine <=> dCDP + CMP (R02371). Catalysed by uridine kinase: OEI98_001976.
Cytidine => CMP. dUTP + Cytidine <=> dUDP + CMP (R02372). Catalysed by uridine kinase: OEI98_001976.
CTP => dCTP. CTP + Formate <=> dCTP + CO2 + H2O (R11636, EC 1.1.98.6). Catalysed by ribonucleoside-triphosphate reductase (formate): OEI98_002162.
3'-UMP => Uridine. 3'-UMP + H2O <=> Uridine + Orthophosphate (R01877, EC 3.1.3.6). Catalysed by 5'/3'-nucleotidase: surE.
3'-CMP => Cytidine. 3'-CMP + H2O <=> Cytidine + Orthophosphate (R02370, EC 3.1.3.6). Catalysed by 5'/3'-nucleotidase: surE.

Name of this pathway: Pyrimidine metabolism - Thermoanaerobacter sp. RKWS2
KEGG pathway thez00240
Class: Metabolism > Nucleotide metabolism

[Modules complete in this genome]
Pyrimidine ribonucleotide biosynthesis, UMP => UDP/UTP,CDP/CTP (M00052)
